# Cardiolipin Biosynthesis CL(18:4(6Z,9Z,12Z,15Z)/20:3(11Z,14Z,17Z)/18:2(9Z,12Z)/16:1(9Z)) (SMP0248291)

Organism: Homo sapiens
Category: Metabolite Pathway / Metabolic

## Summary
Cardiolipin (CL) is an important component of the inner mitochondrial membrane where it constitutes about 20% of the total lipid composition. It is essential for the optimal function of numerous enzymes that are involved in mitochondrial energy metabolism (Wikipedia). Cardiolipin biosynthesis occurs mainly in the mitochondria, but there also exists an alternative synthesis route for CDP-diacylglycerol that takes place in the endoplasmic reticulum. This second route may supplement this pathway. All membrane-localized enzymes are coloured dark green in the image. First, dihydroxyacetone phosphate (or glycerone phosphate) from glycolysis is used by the cytosolic enzyme glycerol-3-phosphate dehydrogenase [NAD(+)] to synthesize sn-glycerol 3-phosphate. Second, the mitochondrial outer membrane enzyme glycerol-3-phosphate acyltransferase esterifies an acyl-group to the sn-1 position of sn-glycerol 3-phosphate to form 1-acyl-sn-glycerol 3-phosphate (lysophosphatidic acid or LPA). Third, the enzyme 1-acyl-sn-glycerol-3-phosphate acyltransferase converts LPA into phosphatidic acid (PA or 1,2-diacyl-sn-glycerol 3-phosphate) by esterifying an acyl-group to the sn-2 position of the glycerol backbone. PA is then transferred to the inner mitochondrial membrane to continue cardiolipin synthesis. Fourth, magnesium-dependent phosphatidate cytidylyltransferase catalyzes the conversion of PA into CDP-diacylglycerol. Fifth, CDP-diacylglycerol--glycerol-3-phosphate 3-phosphatidyltransferase synthesizes phosphatidylglycerophosphate (PGP). Sixth, phosphatidylglycerophosphatase and protein-tyrosine phosphatase dephosphorylates PGP to form phosphatidylglycerol (PG). Last, cardiolipin synthase catalyzes the synthesis of cardiolipin by transferring a phosphatidyl group from a second CDP-diacylglycerol to PG. It requires a divalent metal cation cofactor.

## Proteins
Glycerol-3-phosphate dehydrogenase [NAD(+)], cytoplasmic (GPD1, P21695); 1-Acyl-sn-glycerol-3-phosphate acyltransferase epsilon (AGPAT5, Q9NUQ2); Phosphatidate cytidylyltransferase 2 (CDS2, O95674); CDP-diacylglycerol--glycerol-3-phosphate 3-phosphatidyltransferase, mitochondrial (PGS1, Q32NB8); Phosphatidylglycerophosphatase and protein-tyrosine phosphatase 1 (PTPMT1, Q8WUK0); Cardiolipin synthase (CRLS1, Q9UJA2); Glycerol-3-phosphate acyltransferase

## Genes in the diagram
GPAM

## Metabolites
CDP-DG(18:2(9Z,12Z)/16:1(9Z)); Coenzyme A; Cytidine monophosphate; Cytidine triphosphate; Dihydroxyacetone phosphate; Eicosatrienoyl-CoA; Glycerol 3-phosphate; Hydrogen Ion; LysoPA(18:4(6Z,9Z,12Z,15Z)/0:0); NAD; NADH; PG(16:0/16:0); Phosphate; Pyrophosphate; Stearidonoyl-CoA; Water

## Reactions among these elements
1. Dihydroxyacetone phosphate + NADH => Glycerol 3-phosphate + NAD; enzyme: Glycerol-3-phosphate dehydrogenase [NAD(+)], cytoplasmic (GPD1)
2. Stearidonoyl-CoA + Glycerol 3-phosphate => Coenzyme A + LysoPA(18:4(6Z,9Z,12Z,15Z)/0:0); enzyme: Glycerol-3-phosphate acyltransferase (GPAM)

## References
PMID 16678169, PMID 21173190, PMID 22409430, PMID 18238778, PMID 24549054, PMID 7772607, PMID 14702039, PMID 17974005